Starch and sucrose metabolism in Pseudomonas putida DOT T1E
Subsystem of AGORA2 Pseudomonas putida DOT T1E, a genome-scale metabolic model of Pseudomonas putida DOT T1E, version 2.01. It holds 8 reactions and 6 genes.
Reactions are grouped by the subsystem they have in other AGORA2 strains.

- cellobiose + Water ⇌ 2 beta D-glucose in the cytoplasm. 1,4-beta-D-Glucan glucohydrolase, reversible (EC 3.2.1.21), encoded by T1E_RS01310.
- ADP alpha-D-glucoside(2-) → ADP + Glycogen + proton in the cytoplasm. glycogen synthase (ADPGlc) (EC 2.4.1.21), encoded by T1E_RS16865.
- Glycogen + hydrogenphosphate → D-Glucose 1-phosphate in the cytoplasm. glycogen phosphorylase, encoded by T1E_RS24155.
- Trehalose ⇌ Maltose in the cytoplasm. maltose trehalose isomerase (EC 5.4.99.16), encoded by T1E_RS16910 or T1E_RS02365.
- Maltose + maltotriose → D-glucose + Maltotetraose in the cytoplasm. Amylomaltase (maltotriose) (EC 2.4.1.25), encoded by T1E_RS16875.
- Maltose + Maltotetraose → D-glucose + maltopentaose in the cytoplasm. Amylomaltase (maltotetraose) (EC 2.4.1.25), encoded by T1E_RS16875.
- Maltose + maltopentaose → D-glucose + Maltohexaose in the cytoplasm. Amylomaltase (maltopentaose) (EC 2.4.1.25), encoded by T1E_RS16875.
- Maltose + Maltohexaose → D-glucose + maltoheptaose in the cytoplasm. Amylomaltase (maltohexaose) (EC 2.4.1.25), encoded by T1E_RS16875.